One subsystem of Cystobacter fuscus strain DSM 52655 (danielriosgarza/state_of_the_art_gapfilling), a genome-scale metabolic model of Cystobacter fuscus: 17 reactions and 43 genes.
The model file names no subsystems; reactions are grouped by the subsystem or pathway that their identifiers have in BiGG, VMH, KEGG or MetaCyc, so a group may be only a fragment of its pathway.

- NAD + Phosphate + Glyceraldehyde3-phosphate ⇌ NADH + H+ + 1,3-Bisphospho-D-glycerate in the cytosol. D-Glyceraldehyde-3-phosphate:NAD+ oxidoreductase(phosphorylating) (EC 1.2.1.12, 1.2.1.59), encoded by 43_._3_._peg_._3574.
- ATP + 3-Phosphoglycerate ⇌ ADP + 1,3-Bisphospho-D-glycerate in the cytosol. ATP:3-phospho-D-glycerate 1-phosphotransferase (EC 2.7.2.3), encoded by 43_._3_._peg_._3575.
- Oxaloacetate + GTP → CO2 + GDP + Phosphoenolpyruvate in the cytosol. GTP:oxaloacetate carboxy-lyase (adding GTP;phosphoenolpyruvate-forming) (EC 4.1.1.32), encoded by 43_._3_._peg_._1952.
- ATP + Pyruvate ⇌ ADP + Phosphoenolpyruvate + H+ in the cytosol. ATP:pyruvate 2-O-phosphotransferase (EC 2.7.1.40), encoded by 43_._3_._peg_._9169 or 43_._3_._peg_._4821.
- 2-Phospho-D-glycerate ⇌ H2O + Phosphoenolpyruvate in the cytosol. 2-phospho-D-glycerate hydro-lyase (phosphoenolpyruvate-forming) (EC 4.2.1.11), encoded by 43_._3_._peg_._4675.
- NAD + L-Lactate ⇌ NADH + Pyruvate + H+ in the cytosol. (S)-Lactate:NAD+ oxidoreductase (EC 1.1.1.27), encoded by 43_._3_._peg_._9326 or 43_._3_._peg_._3285 or 43_._3_._peg_._3096.
- Pyruvate + TPP + H+ → CO2 + 2-Hydroxyethyl-ThPP in the cytosol. pyruvate:thiamin diphosphate acetaldehydetransferase (decarboxylating) (EC 1.2.4.1, 2.2.1.6, 4.1.1.1), encoded by (43_._3_._peg_._7136 and 43_._3_._peg_._7137) or (43_._3_._peg_._3199 and 43_._3_._peg_._3198).
- Lipoamide + 2-Hydroxyethyl-ThPP ⇌ TPP + S-Acetyldihydrolipoamide in the cytosol. 2-(alpha-Hydroxyethyl)thiamine diphosphate:lipoamide (EC 1.2.4.1), encoded by 43_._3_._peg_._3198 and 43_._3_._peg_._3199.
- Acetyl-CoA + Dihydrolipoamide ⇌ CoA + S-Acetyldihydrolipoamide in the cytosol. acetyl-CoA:enzyme N6-(dihydrolipoyl)lysine S-acetyltransferase (EC 2.3.1.12), encoded by 43_._3_._peg_._3200.
- Glyceraldehyde3-phosphate ⇌ Glycerone-phosphate in the cytosol. D-glyceraldehyde-3-phosphate aldose-ketose-isomerase (EC 5.3.1.1), encoded by 43_._3_._peg_._3576.
- 2-Phospho-D-glycerate ⇌ 3-Phosphoglycerate in the cytosol. 2-Phospho-D-glycerate 2,3-phosphomutase (EC 5.4.2.1, 5.4.2.11, 5.4.2.12), encoded by 43_._3_._peg_._10130.
- NAD + Ethanol ⇌ NADH + H+ + Acetaldehyde in the cytosol. Ethanol:NAD+ oxidoreductase (EC 1.1.1.1, 1.1.1.71), encoded by 43_._3_._peg_._5066 or 43_._3_._peg_._5123 or 43_._3_._peg_._6277 or 43_._3_._peg_._5671 or 43_._3_._peg_._3089 or 43_._3_._peg_._6325 or 43_._3_._peg_._9948 or 43_._3_._peg_._8368 or 43_._3_._peg_._9770 or 43_._3_._peg_._7685 or 43_._3_._peg_._5583 or 43_._3_._peg_._5062 or 43_._3_._peg_._3854 or 43_._3_._peg_._7987 or 43_._3_._peg_._7834.
- H2O + NAD + Acetaldehyde → NADH + Acetate + 2 H+ in the cytosol. Acetaldehyde:NAD+ oxidoreductase (EC 1.2.1.3, 1.2.1.5), encoded by 43_._3_._peg_._10230 or 43_._3_._peg_._6558 or 43_._3_._peg_._3423 or 43_._3_._peg_._6324 or 43_._3_._peg_._3533 or 43_._3_._peg_._919 or 43_._3_._peg_._5924 or 43_._3_._peg_._6208.
- Glucose-1-phosphate ⇌ D-glucose-6-phosphate in the cytosol. alpha-D-Glucose 1-phosphate 1,6-phosphomutase (EC 5.4.2.2, 5.4.2.5), encoded by 43_._3_._peg_._9580 or 43_._3_._peg_._10406.
- D-glucose-6-phosphate ⇌ beta-D-Glucose 6-phosphate in the cytosol. alpha-D-Glucose 6-phosphate ketol-isomerase (EC 5.1.3.15, 5.3.1.9), encoded by 43_._3_._peg_._813.
- beta-D-Glucose 6-phosphate ⇌ D-fructose-6-phosphate in the cytosol. beta-D-Glucose 6-phosphate ketol-isomerase (EC 5.3.1.9), encoded by 43_._3_._peg_._813.
- D-Glucose ⇌ beta-D-Glucose in the cytosol. D-glucose 1-epimerase (EC 5.1.3.3), encoded by 43_._3_._peg_._9355.

Subsystem: Glycolysis / Gluconeogenesis